One subsystem of Path2Models BMID000000142348, a genome-scale metabolic model of Bordetella parapertussis (strain Bpp5): 1 reaction and 1 gene.
The model assigns no subsystems; reactions are grouped by the KEGG pathway of their KEGG reaction, so a group may be only a fragment of its pathway. Arrows are two-way because the pipeline did not curate directions.

1. delta2-isopentenyl-diphosphate:tRNA isopentenyltransferase, EC 2.5.1.75, 2.5.1.8
   Dimethylallyl diphosphate + polynucleotide ⇌ diphosphate(3-) + tRNA containing 6-isopentenyladenosine  (intracellular)
   Genes: BN117_1041
   KEGG R01122

Subsystem: Zeatin biosynthesis